A KEGG organism pathway
Organism: Cobetia amphilecti (Prokaryotes > Bacteria > other Gammaproteobacteria > Cobetia)
Genes are placed on KEGG's reference pathway by orthology. The organism may not use every step.

Reaction sequence 1
Step 1: Nitrate => Nitrite. Nitrite + Acceptor + H2O <=> Nitrate + Reduced acceptor (R00798, EC 1.7.99.-). Catalysed by assimilatory nitrate reductase catalytic subunit: LCW13_14925.
Step 2: Nitrite => Ammonia. Ammonia + 3 NAD+ + 2 H2O <=> Nitrite + 3 NADH + 3 H+ (R00787, EC 1.7.1.15, 1.7.1.4). Catalysed by nitrite reductase (NADH) small subunit: nirD (LCW13_14940); nitrite reductase [NAD(P)H] large subunit: LCW13_14930. Alternatively: Ammonia + 3 NADP+ + 2 H2O <=> Nitrite + 3 NADPH + 3 H+ (R00789, EC 1.7.1.4). Catalysed by nitrite reductase [NAD(P)H] large subunit: LCW13_14930.

Name of this pathway: Nitrogen cycle - Cobetia amphilecti
KEGG pathway camh01310
Class: Pathway map
